# Tryptophan Metabolism (PW684937)

Organism: Oxalobacter formigenes HOxBLS
Category: Metabolic
Propagated by homology from PW000815

## Summary
The biosynthesis of L-tryptophan begins with L-glutamine interacting with a chorismate through a anthranilate synthase which results in a L-glutamic acid, a pyruvic acid, a hydrogen ion and a 2-aminobenzoic acid. The aminobenzoic acid interacts with a phosphoribosyl pyrophosphate through an anthranilate synthase component II resulting in a pyrophosphate and a N-(5-phosphoribosyl)-anthranilate. The latter compound is then metabolized by an indole-3-glycerol phosphate synthase / phosphoribosylanthranilate isomerase resulting in a 1-(o-carboxyphenylamino)-1-deoxyribulose 5'-phosphate. This compound then interacts with a hydrogen ion through a indole-3-glycerol phosphate synthase / phosphoribosylanthranilate isomerase resulting in the release of carbon dioxide, a water molecule and a (1S,2R)-1-C-(indol-3-yl)glycerol 3-phosphate. The latter compound then interacts with a D-glyceraldehyde 3-phosphate and an Indole. The indole interacts with an L-serine through a tryptophan synthase, β subunit dimer resulting in a water molecule and an L-tryptophan. The metabolism of L-tryptophan starts with L-tryptophan being dehydrogenated by a tryptophanase / L-cysteine desulfhydrase resulting in the release of a hydrogen ion, an Indole and a 2-aminoacrylic acid. The latter compound is isomerized into a 2-iminopropanoate. This compound then interacts with a water molecule and a hydrogen ion spontaneously resulting in the release of an Ammonium and a pyruvic acid. The pyruvic acid then interacts with a coenzyme A through a NAD driven pyruvate dehydrogenase complex resulting in the release of a NADH, a carbon dioxide and an Acetyl-CoA